# Cardiolipin Biosynthesis CL(8:0/13:0/16:0/24:0) (SMP0668888)

Organism: Rattus norvegicus
Category: Metabolite Pathway / Metabolic
Propagated by homology from SMP0227610

## Summary
Cardiolipin (CL) is an important component of the inner mitochondrial membrane where it constitutes about 20% of the total lipid composition. It is essential for the optimal function of numerous enzymes that are involved in mitochondrial energy metabolism (Wikipedia). Cardiolipin biosynthesis occurs mainly in the mitochondria, but there also exists an alternative synthesis route for CDP-diacylglycerol that takes place in the endoplasmic reticulum. This second route may supplement this pathway. All membrane-localized enzymes are coloured dark green in the image. First, dihydroxyacetone phosphate (or glycerone phosphate) from glycolysis is used by the cytosolic enzyme glycerol-3-phosphate dehydrogenase [NAD(+)] to synthesize sn-glycerol 3-phosphate. Second, the mitochondrial outer membrane enzyme glycerol-3-phosphate acyltransferase esterifies an acyl-group to the sn-1 position of sn-glycerol 3-phosphate to form 1-acyl-sn-glycerol 3-phosphate (lysophosphatidic acid or LPA). Third, the enzyme 1-acyl-sn-glycerol-3-phosphate acyltransferase converts LPA into phosphatidic acid (PA or 1,2-diacyl-sn-glycerol 3-phosphate) by esterifying an acyl-group to the sn-2 position of the glycerol backbone. PA is then transferred to the inner mitochondrial membrane to continue cardiolipin synthesis. Fourth, magnesium-dependent phosphatidate cytidylyltransferase catalyzes the conversion of PA into CDP-diacylglycerol. Fifth, CDP-diacylglycerol--glycerol-3-phosphate 3-phosphatidyltransferase synthesizes phosphatidylglycerophosphate (PGP). Sixth, phosphatidylglycerophosphatase and protein-tyrosine phosphatase dephosphorylates PGP to form phosphatidylglycerol (PG). Last, cardiolipin synthase catalyzes the synthesis of cardiolipin by transferring a phosphatidyl group from a second CDP-diacylglycerol to PG. It requires a divalent metal cation cofactor.

## References
PMID 15057822, PMID 22673903, PMID 15489334, PMID 15632090